Fatty Acid Degradation in Streptococcus uberis
Subsystem of 1349.246 (emmamglass/ProbioticsAndWomensHealth), a genome-scale metabolic model of Streptococcus uberis. It holds 5 reactions and 10 genes.
The model file names no subsystems; reactions are grouped by the subsystem or pathway that their identifiers have in BiGG, VMH, KEGG or MetaCyc, so a group may be only a fragment of its pathway.
Gene identifiers with a prefix, such as sub:SUB0101, appear to be sequence matches in KEGG and can belong to other species.

1. primary_alcohol:NAD+ oxidoreductase (rxn05871_c), EC 1.1.1.1, 1.1.1.71
   1-Alcohol + NAD <-> RCHO + NADH + H+  (cytosol)
   Genes: sub:SUB0101 or sub:SUB0063 or sub:SUB1076

2. Glutaryl-CoA:(acceptor) 2,3-oxidoreductase (decarboxylating) (rxn01802_c), EC 1.3.99.7
   Glutaryl-CoA + FAD + H+ <-> CO2 + Crotonyl-CoA + FADH2  (cytosol)
   Genes: stk:STP_1027 or sub:SUB1805

3. Probable Enoyl-Coa Hydratase/Isomerase (rxn34630_c), EC 4.2.1.-, 4.2.1.17, 4.2.1.55
   Crotonyl-CoA + H2O <-> (S)-3-Hydroxybutyryl-CoA  (cytosol)
   Genes: bkw:BkAM31D_08725 or dex:HWD60_13890

4. Long-Chain-3-Hydroxyacyl-Coa Dehydrogenase (rxn27455_c), EC 1.1.1.211, 1.1.1.35
   NAD + (S)-3-Hydroxybutyryl-CoA <-> NADH + H+ + Acetoacetyl-CoA  (cytosol)
   Genes: bkw:BkAM31D_08725 or sik:K710_0703 or sagr:SAIL_17270

5. Acetyl-Coa C-Acyltransferase, Putative / 3-Ketoacyl-Coa Thiolase, Putative (rxn31210_c), EC 2.3.1.9
   2 Acetyl-CoA <-> CoA + Acetoacetyl-CoA  (cytosol)
   Genes: sub:SUB1804